Organism: Mus musculus
Category: Metabolic
Propagated by homology from PW037401

Description:
A triglyceride (TG, triacylglycerol, TAG, or triacylglyceride) is an ester derived from glycerol and three fatty acids. Triglycerides are the main constituents of body fat in humans and other animals, as well as vegetable fat. They are also present in the blood to enable the bidirectional transference of adipose fat and blood glucose from the liver, and are a major component of human skin oils (Wikipedia). De novo biosynthesis of triglycerides is also known as the phosphatidic acid pathway, and it is mainly associated with the liver and adipose tissue. All membrane-localized enzymes are coloured dark green in the image. First, dihydroxyacetone phosphate (or glycerone phosphate) from glycolysis is used by the cytosolic enzyme glycerol-3-phosphate dehydrogenase [NAD(+)] to synthesize sn-glycerol 3-phosphate. Second, the mitochondrial outer membrane enzyme glycerol-3-phosphate acyltransferase esterifies an acyl-group to the sn-1 position of sn-glycerol 3-phosphate to form 1-acyl-sn-glycerol 3-phosphate (lysophosphatidic acid or LPA). The next three steps are localized to the endoplasmic reticulum membrane. The enzyme 1-acyl-sn-glycerol-3-phosphate acyltransferase converts LPA into phosphatidic acid (1,2-diacyl-sn-glycerol 3-phosphate) by esterifying an acyl-group to the sn-2 position of the glycerol backbone. Next, magnesium-dependent phosphatidate phosphatase catalyzes the conversion of phosphatidic acid into diacylglycerol. Last, the enzyme diacylglycerol O-acyltransferase synthesizes triacylglycerol from diacylglycerol and a fatty acyl-CoA.

Steps:
1. NADH + Dihydroxyacetone phosphate + Hydrogen Ion => NAD + Glycerol 3-phosphate; enzyme: Glycerol-3-phosphate dehydrogenase [NAD(+)], cytoplasmic (Gpd1)
2. Docosanoyl-CoA + Glycerol 3-phosphate => Coenzyme A + LPA(22:0/0:0); enzyme: Glycerol-3-phosphate acyltransferase 1, mitochondrial (Gpam)
3. Transport: LPA(22:0/0:0) [Mitochondrial Outer Membrane] => LPA(22:0/0:0) [Endoplasmic Reticulum Membrane]
4. Isododecanoyl-CoA + LPA(22:0/0:0) => Coenzyme A + PA(22:0/i-12:0); enzyme: 1-acyl-sn-glycerol-3-phosphate acyltransferase beta (Agpat2)
5. Water + PA(22:0/i-12:0) => DG(22:0/i-12:0/0:0) + Phosphate; enzyme: Phosphatidate phosphatase LPIN1 (Lpin1)
6. DG(22:0/i-12:0/0:0) + Isopentadecanoyl-CoA => Coenzyme A + TG(22:0/i-12:0/i-15:0); enzyme: Diacylglycerol O-acyltransferase 1 (Dgat1)

Linked pathways:
Glycolysis via Dihydroxyacetone phosphate

Proteins:
Diacylglycerol O-acyltransferase 1 (Dgat1, Q9Z2A7); Glycerol-3-phosphate acyltransferase 1, mitochondrial (Gpam, Q61586); Phosphatidate phosphatase LPIN1 (Lpin1, Q91ZP3); 1-acyl-sn-glycerol-3-phosphate acyltransferase beta (Agpat2, Q8K3K7); Glycerol-3-phosphate dehydrogenase [NAD(+)], cytoplasmic (Gpd1, P13707)

Metabolites:
Coenzyme A; DG(22:0/i-12:0/0:0); Dihydroxyacetone phosphate; Docosanoyl-CoA; Glycerol 3-phosphate; Hydrogen Ion; Isododecanoyl-CoA; Isopentadecanoyl-CoA; LPA(22:0/0:0); NAD; NADH; PA(22:0/i-12:0); Phosphate; TG(22:0/i-12:0/i-15:0); Water

References:
PMID 8944226

Pathway: De Novo Triacylglycerol Biosynthesis TG(22:0/i-12:0/i-15:0) (SMP0102679, PW103719)